# Cardiolipin Biosynthesis CL(16:0/22:6(4Z,7Z,10Z,13Z,16Z,19Z)/16:1(9Z)/18:1(9Z)) (SMP0208155)

Organism: Homo sapiens
Category: Metabolic

## Summary
Cardiolipin (CL) is an important component of the inner mitochondrial membrane where it constitutes about 20% of the total lipid composition. It is essential for the optimal function of numerous enzymes that are involved in mitochondrial energy metabolism (Wikipedia). Cardiolipin biosynthesis occurs mainly in the mitochondria, but there also exists an alternative synthesis route for CDP-diacylglycerol that takes place in the endoplasmic reticulum. This second route may supplement this pathway. All membrane-localized enzymes are coloured dark green in the image. First, dihydroxyacetone phosphate (or glycerone phosphate) from glycolysis is used by the cytosolic enzyme glycerol-3-phosphate dehydrogenase [NAD(+)] to synthesize sn-glycerol 3-phosphate. Second, the mitochondrial outer membrane enzyme glycerol-3-phosphate acyltransferase esterifies an acyl-group to the sn-1 position of sn-glycerol 3-phosphate to form 1-acyl-sn-glycerol 3-phosphate (lysophosphatidic acid or LPA). Third, the enzyme 1-acyl-sn-glycerol-3-phosphate acyltransferase converts LPA into phosphatidic acid (PA or 1,2-diacyl-sn-glycerol 3-phosphate) by esterifying an acyl-group to the sn-2 position of the glycerol backbone. PA is then transferred to the inner mitochondrial membrane to continue cardiolipin synthesis. Fourth, magnesium-dependent phosphatidate cytidylyltransferase catalyzes the conversion of PA into CDP-diacylglycerol. Fifth, CDP-diacylglycerol--glycerol-3-phosphate 3-phosphatidyltransferase synthesizes phosphatidylglycerophosphate (PGP). Sixth, phosphatidylglycerophosphatase and protein-tyrosine phosphatase dephosphorylates PGP to form phosphatidylglycerol (PG). Last, cardiolipin synthase catalyzes the synthesis of cardiolipin by transferring a phosphatidyl group from a second CDP-diacylglycerol to PG. It requires a divalent metal cation cofactor.

## Reactions among these elements
1. Dihydroxyacetone phosphate + NADH => Glycerol 3-phosphate + NAD; catalyst: Glycerol-3-phosphate dehydrogenase [NAD(+)], cytoplasmic (GPD1)
2. LysoPA(16:0/0:0) + Docosahexaenoyl-CoA => PA(16:0/22:6(4Z,7Z,10Z,13Z,16Z,19Z)) + Coenzyme A; catalyst: 1-Acyl-sn-glycerol-3-phosphate acyltransferase epsilon (AGPAT5)
3. Cytidine triphosphate + PA(16:0/22:6(4Z,7Z,10Z,13Z,16Z,19Z)) => Pyrophosphate + CDP-DG(16:0/22:6(4Z,7Z,10Z,13Z,16Z,19Z)); catalyst: Phosphatidate cytidylyltransferase 2 (CDS2)
4. CDP-DG(16:0/22:6(4Z,7Z,10Z,13Z,16Z,19Z)) + Glycerol 3-phosphate => PGP(16:0/22:6(4Z,7Z,10Z,13Z,16Z,19Z)) + Cytidine monophosphate; catalyst: CDP-diacylglycerol--glycerol-3-phosphate 3-phosphatidyltransferase, mitochondrial (PGS1)

## Proteins
Glycerol-3-phosphate dehydrogenase [NAD(+)], cytoplasmic (GPD1, P21695); 1-Acyl-sn-glycerol-3-phosphate acyltransferase epsilon (AGPAT5, Q9NUQ2); Phosphatidate cytidylyltransferase 2 (CDS2, O95674); CDP-diacylglycerol--glycerol-3-phosphate 3-phosphatidyltransferase, mitochondrial (PGS1, Q32NB8); Phosphatidylglycerophosphatase and protein-tyrosine phosphatase 1 (PTPMT1, Q8WUK0); Cardiolipin synthase (CRLS1, Q9UJA2); Glycerol-3-phosphate acyltransferase

## Genes in the diagram
GPAM

## Metabolites
CDP-DG(16:0/22:6(4Z,7Z,10Z,13Z,16Z,19Z)); CDP-DG(16:1(9Z)/18:1(9Z)); Coenzyme A; Cytidine monophosphate; Cytidine triphosphate; Dihydroxyacetone phosphate; Docosahexaenoyl-CoA; Glycerol 3-phosphate; Hydrogen Ion; LysoPA(16:0/0:0); NAD; NADH; PA(16:0/22:6(4Z,7Z,10Z,13Z,16Z,19Z)); PG(16:0/16:0); PGP(16:0/22:6(4Z,7Z,10Z,13Z,16Z,19Z)); Phosphate; Pyrophosphate; Water

## References
PMID 16678169, PMID 21173190, PMID 22409430, PMID 16460752, PMID 24549054, PMID 7772607, PMID 14702039, PMID 17974005